Pathway: 2-Oxocarboxylic acid metabolism - Acutalibacter muris
KEGG pathway amur01210
Organism: Acutalibacter muris (Prokaryotes > Bacteria > Clostridia > Acutalibacter)
The steps and any description are KEGG's general ones. This genome's genes are matched to them by orthology.
Class: Pathway map

2-Oxocarboxylic acids, also called 2-oxo acids and alpha-keto acids, are the most elementary set of metabolites that includes pyruvate (2-oxopropanoate), 2-oxobutanoate, oxaloacetate (2-oxosuccinate) and 2-oxoglutarate. This diagram illustrates the architecture of chain extension and modification reaction modules for 2-oxocarboxylic acids. The chain extension module RM001 is a tricarboxylic pathway where acetyl-CoA derived carbon is used to extend the chain length by one. The chain modification modules RM002 (including RM032) and RM033, together with a reductive amination step (RC00006 or RC00036), generate basic and branched-chain amino acids, respectively. The modification module RM030 is used in the biosynthesis of glucosinolates, a class of plant secondary metabolites, for conversion to oxime followed by addition of thio-glucose moiety. Furthermore, the chain extension from 2-oxoadipate to 2-oxosuberate is followed by coenzyme B biosynthesis in methonogenic archaea.

Valine/isoleucine biosynthesis, pyruvate => valine / 2-oxobutanoate => isoleucine (module M00019, complete in this genome)
(1) Pyruvate => (S)-2-Acetolactate. (S)-2-Acetolactate + CO2 <=> 2 Pyruvate (R00226, EC 2.2.1.6). Catalysed by acetolactate synthase I/II/III large subunit: ADH66_04595, ADH66_10125; acetolactate synthase I/III small subunit: ADH66_04590, ADH66_10120.
(2) (S)-2-Acetolactate <=> 3-Hydroxy-3-methyl-2-oxobutanoic acid (R05071, EC 1.1.1.86). Catalysed by ketol-acid reductoisomerase: ADH66_04580.
(3) 3-Hydroxy-3-methyl-2-oxobutanoic acid => (R)-2,3-Dihydroxy-3-methylbutanoate. (R)-2,3-Dihydroxy-3-methylbutanoate + NADP+ <=> 3-Hydroxy-3-methyl-2-oxobutanoic acid + NADPH + H+ (R04440, EC 1.1.1.86). Catalysed by ketol-acid reductoisomerase: ADH66_04580.
  Alternative to steps 2-3: (S)-2-Acetolactate => (R)-2,3-Dihydroxy-3-methylbutanoate. (R)-2,3-Dihydroxy-3-methylbutanoate + NADP+ <=> (S)-2-Acetolactate + NADPH + H+ (R04439, EC 1.1.1.86). Catalysed by ketol-acid reductoisomerase: ADH66_04580.
(4) (R)-2,3-Dihydroxy-3-methylbutanoate => 3-Methyl-2-oxobutanoic acid. (R)-2,3-Dihydroxy-3-methylbutanoate <=> 3-Methyl-2-oxobutanoic acid + H2O (R04441, EC 4.2.1.9). Catalysed by dihydroxy-acid dehydratase: ADH66_02080, ADH66_04565.
(5) 3-Methyl-2-oxobutanoic acid <=> L-Valine. L-Valine + 2-Oxoglutarate <=> 3-Methyl-2-oxobutanoic acid + L-Glutamate (R01214, EC 2.6.1.42). Catalysed by branched-chain amino acid aminotransferase: ADH66_02575.
(6) New starting compound: 2-Oxobutanoate => (S)-2-Aceto-2-hydroxybutanoate. Pyruvate + 2-Oxobutanoate <=> (S)-2-Aceto-2-hydroxybutanoate + CO2 (R08648, EC 2.2.1.6). Catalysed by acetolactate synthase I/II/III large subunit: ADH66_04595, ADH66_10125; acetolactate synthase I/III small subunit: ADH66_04590, ADH66_10120.
(7) (S)-2-Aceto-2-hydroxybutanoate <=> (R)-3-Hydroxy-3-methyl-2-oxopentanoate (R05069, EC 1.1.1.86). Catalysed by ketol-acid reductoisomerase: ADH66_04580.
(8) (R)-3-Hydroxy-3-methyl-2-oxopentanoate => (R)-2,3-Dihydroxy-3-methylpentanoate. (R)-2,3-Dihydroxy-3-methylpentanoate + NADP+ <=> (R)-3-Hydroxy-3-methyl-2-oxopentanoate + NADPH + H+ (R05068, EC 1.1.1.86). Catalysed by ketol-acid reductoisomerase: ADH66_04580.
(9) (R)-2,3-Dihydroxy-3-methylpentanoate => (S)-3-Methyl-2-oxopentanoic acid. (R)-2,3-Dihydroxy-3-methylpentanoate <=> (S)-3-Methyl-2-oxopentanoic acid + H2O (R05070, EC 4.2.1.9). Catalysed by dihydroxy-acid dehydratase: ADH66_02080, ADH66_04565.
(10) (S)-3-Methyl-2-oxopentanoic acid <=> L-Isoleucine. L-Isoleucine + 2-Oxoglutarate <=> (S)-3-Methyl-2-oxopentanoic acid + L-Glutamate (R02199, EC 2.6.1.42). Catalysed by branched-chain amino acid aminotransferase: ADH66_02575.

Ornithine biosynthesis, glutamate => ornithine (module M00028, complete in this genome)
(1) L-Glutamate => N-Acetyl-L-glutamate. Acetyl-CoA + L-Glutamate <=> CoA + N-Acetyl-L-glutamate (R00259, EC 2.3.1.1). Catalysed by glutamate N-acetyltransferase / amino-acid N-acetyltransferase: ADH66_08555.
(2) N-Acetyl-L-glutamate => N-Acetyl-L-glutamate 5-phosphate. ATP + N-Acetyl-L-glutamate <=> ADP + N-Acetyl-L-glutamate 5-phosphate (R02649, EC 2.7.2.8). Catalysed by acetylglutamate kinase: ADH66_08565.
(3) N-Acetyl-L-glutamate 5-phosphate => N-Acetyl-L-glutamate 5-semialdehyde. N-Acetyl-L-glutamate 5-semialdehyde + Orthophosphate + NADP+ <=> N-Acetyl-L-glutamate 5-phosphate + NADPH + H+ (R03443, EC 1.2.1.38). Catalysed by N-acetyl-gamma-glutamyl-phosphate reductase: ADH66_08550.
(4) N-Acetyl-L-glutamate 5-semialdehyde => N-Acetylornithine. N-Acetylornithine + 2-Oxoglutarate <=> N-Acetyl-L-glutamate 5-semialdehyde + L-Glutamate (R02283, EC 2.6.1.11). Catalysed by acetylornithine/N-succinyldiaminopimelate aminotransferase: ADH66_08570.
(5) N-Acetylornithine => L-Ornithine. N-Acetylornithine + L-Glutamate <=> L-Ornithine + N-Acetyl-L-glutamate (R02282, EC 2.3.1.35). Catalysed by glutamate N-acetyltransferase / amino-acid N-acetyltransferase: ADH66_08555.

Citrate cycle, first carbon oxidation, oxaloacetate => 2-oxoglutarate (module M00010, complete in this genome)
(1) Oxaloacetate + Acetyl-CoA => Citrate. Citrate + CoA <=> Acetyl-CoA + H2O + Oxaloacetate (R00351, EC 2.3.3.5). Catalysed by 2-methylcitrate synthase: ADH66_01585, ADH66_13735.
(2) Citrate => Isocitrate. Reaction R01325 then R01900 or R01324. No gene is listed for this step.
(3) Isocitrate => 2-Oxoglutarate. Isocitrate + NADP+ <=> Oxalosuccinate + NADPH + H+ (R01899, EC 1.1.1.42). Catalysed by isocitrate dehydrogenase: ADH66_04960. Then: Oxalosuccinate <=> 2-Oxoglutarate + CO2 (R00268, EC 1.1.1.42). Catalysed by isocitrate dehydrogenase: ADH66_04960. Alternatively: Isocitrate + NADP+ <=> 2-Oxoglutarate + CO2 + NADPH + H+ (R00267, EC 1.1.1.42). Catalysed by isocitrate dehydrogenase: ADH66_04960.

Leucine biosynthesis, 2-oxoisovalerate => 2-oxoisocaproate (module M00432, complete in this genome)
(1) 3-Methyl-2-oxobutanoic acid + Acetyl-CoA => alpha-Isopropylmalate. alpha-Isopropylmalate + CoA <=> Acetyl-CoA + 3-Methyl-2-oxobutanoic acid + H2O (R01213, EC 2.3.3.13). Catalysed by 2-isopropylmalate synthase: ADH66_01600.
(2) alpha-Isopropylmalate => (2R,3S)-3-Isopropylmalate. alpha-Isopropylmalate <=> 2-Isopropylmaleate + H2O (R03968, EC 4.2.1.33). Catalysed by 3-isopropylmalate/(R)-2-methylmalate dehydratase large subunit: ADH66_16395; 3-isopropylmalate/(R)-2-methylmalate dehydratase small subunit: ADH66_16415. Then: (2R,3S)-3-Isopropylmalate <=> 2-Isopropylmaleate + H2O (R04001, EC 4.2.1.33). Catalysed by 3-isopropylmalate/(R)-2-methylmalate dehydratase large subunit: ADH66_16395; 3-isopropylmalate/(R)-2-methylmalate dehydratase small subunit: ADH66_16415.
(3) (2R,3S)-3-Isopropylmalate => 4-Methyl-2-oxopentanoate. (2R,3S)-3-Isopropylmalate + NAD+ <=> (2S)-2-Isopropyl-3-oxosuccinate + NADH + H+ (R04426, EC 1.1.1.85). Catalysed by 3-isopropylmalate dehydrogenase: ADH66_16580. Then: 4-Methyl-2-oxopentanoate + CO2 <=> (2S)-2-Isopropyl-3-oxosuccinate (R01652). Non-enzymatic.

Ectoine biosynthesis, aspartate => ectoine (module M00033, partly present)
(1) L-Aspartate => 4-Phospho-L-aspartate. ATP + L-Aspartate <=> ADP + 4-Phospho-L-aspartate (R00480, EC 2.7.2.4). Catalysed by aspartate kinase: ADH66_06385.
(2) 4-Phospho-L-aspartate => L-Aspartate 4-semialdehyde. L-Aspartate 4-semialdehyde + Orthophosphate + NADP+ <=> 4-Phospho-L-aspartate + NADPH + H+ (R02291, EC 1.2.1.11). Catalysed by aspartate-semialdehyde dehydrogenase: ADH66_10265.
(3) L-Aspartate 4-semialdehyde => L-2,4-Diaminobutanoate. L-Glutamate + L-Aspartate 4-semialdehyde <=> 2-Oxoglutarate + L-2,4-Diaminobutanoate (R06977, EC 2.6.1.76). Catalysed by diaminobutyrate-2-oxoglutarate transaminase: ADH66_01965.
(4) L-2,4-Diaminobutanoate => N(gamma)-Acetyldiaminobutyrate. Reaction R06978. No gene is listed for this step.
(5) N(gamma)-Acetyldiaminobutyrate => Ectoine. Reaction R06979. No gene is listed for this step.

Isoleucine biosynthesis, pyruvate => 2-oxobutanoate (module M00535, partly present)
(1) Pyruvate => (R)-2-Methylmalate. Reaction R07399. No gene is listed for this step.
(2) (R)-2-Methylmalate => 2-Methylmaleate. (R)-2-Methylmalate <=> 2-Methylmaleate + H2O (R03896, EC 4.2.1.35). Catalysed by 3-isopropylmalate/(R)-2-methylmalate dehydratase large subunit: ADH66_16395; 3-isopropylmalate/(R)-2-methylmalate dehydratase small subunit: ADH66_16415.
(3) 2-Methylmaleate => D-erythro-3-Methylmalate. 2-Methylmaleate + H2O <=> D-erythro-3-Methylmalate (R03898, EC 4.2.1.35). Catalysed by 3-isopropylmalate/(R)-2-methylmalate dehydratase large subunit: ADH66_16395; 3-isopropylmalate/(R)-2-methylmalate dehydratase small subunit: ADH66_16415.
(4) D-erythro-3-Methylmalate => 2-Oxobutanoate. 2-Oxobutanoate + CO2 + NADH + H+ <=> D-erythro-3-Methylmalate + NAD+ (R00994, EC 1.1.1.85). Catalysed by 3-isopropylmalate dehydrogenase: ADH66_16580.

Further reactions
  2-Oxoglutarate => Succinyl-CoA. 2 Reduced ferredoxin + Succinyl-CoA + CO2 + 2 H+ <=> 2 Oxidized ferredoxin + 2-Oxoglutarate + CoA (R01197, EC 1.2.7.11, 1.2.7.3). Catalysed by 2-oxoglutarate/2-oxoacid ferredoxin oxidoreductase subunit alpha: ADH66_06680; 2-oxoglutarate/2-oxoacid ferredoxin oxidoreductase subunit beta: ADH66_06685; 2-oxoglutarate ferredoxin oxidoreductase subunit delta: ADH66_06675; 2-oxoglutarate ferredoxin oxidoreductase subunit gamma: ADH66_06690.
  2-Oxoadipate <=> L-2-Aminoadipate. L-2-Aminoadipate + 2-Oxoglutarate <=> 2-Oxoadipate + L-Glutamate (R01939, EC 2.6.1.39). Catalysed by 2-aminoadipate transaminase: ADH66_18665.
  Pyruvate => Acetyl-CoA. 2 Reduced ferredoxin + Acetyl-CoA + CO2 + 2 H+ <=> 2 Oxidized ferredoxin + Pyruvate + CoA (R01196, EC 1.2.7.1, 1.2.7.11). Catalysed by 2-oxoglutarate/2-oxoacid ferredoxin oxidoreductase subunit alpha: ADH66_06680; 2-oxoglutarate/2-oxoacid ferredoxin oxidoreductase subunit beta: ADH66_06685; pyruvate-ferredoxin/flavodoxin oxidoreductase: ADH66_08495.
  Pyruvate => Acetyl-CoA. Pyruvate + CoA + Oxidized flavodoxin <=> Acetyl-CoA + CO2 + Reduced flavodoxin (R10866, EC 1.2.8.1). Catalysed by pyruvate-ferredoxin/flavodoxin oxidoreductase: ADH66_08495.
  2-Oxobutanoate <=> (S)-2-Aminobutanoate. (S)-2-Aminobutanoate + 2-Oxoglutarate <=> 2-Oxobutanoate + L-Glutamate (R10991, EC 2.6.1.42). Catalysed by branched-chain amino acid aminotransferase: ADH66_02575.
  alpha-Isopropylmalate => (2R,3S)-3-Isopropylmalate. (2R,3S)-3-Isopropylmalate <=> alpha-Isopropylmalate (R10170, EC 4.2.1.33). Catalysed by 3-isopropylmalate/(R)-2-methylmalate dehydratase large subunit: ADH66_16395; 3-isopropylmalate/(R)-2-methylmalate dehydratase small subunit: ADH66_16415.
  (2R,3S)-3-Isopropylmalate => 4-Methyl-2-oxopentanoate. (2R,3S)-3-Isopropylmalate + NAD+ <=> 4-Methyl-2-oxopentanoate + CO2 + NADH + H+ (R10052, EC 1.1.1.85). Catalysed by 3-isopropylmalate dehydrogenase: ADH66_16580.
  4-Methyl-2-oxopentanoate <=> L-Leucine. L-Leucine + 2-Oxoglutarate <=> 4-Methyl-2-oxopentanoate + L-Glutamate (R01090, EC 2.6.1.42). Catalysed by branched-chain amino acid aminotransferase: ADH66_02575.
  L-Alanine <=> Pyruvate. L-Alanine + Glyoxylate <=> Pyruvate + Glycine (R00369, EC 2.6.1.-). Catalysed by 2-aminoadipate transaminase: ADH66_18665.
  2-(2'-Methylthio)ethylmalic acid <=> 3-(2'-Methylthio)ethylmalic acid (R08620, EC 4.2.1.170). Catalysed by 3-isopropylmalate/(R)-2-methylmalate dehydratase large subunit: ADH66_16395.
  Links 2-Oxo-5-methylthiopentanoic acid and Homomethionine. 2-Oxo-5-methylthiopentanoic acid + L-Amino acid <=> Homomethionine + 2-Oxo acid (R08622, EC 2.6.1.-). Catalysed by branched-chain amino acid aminotransferase: ADH66_02575.
  2-(3'-Methylthio)propylmalic acid <=> 3-(3'-Methylthio)propylmalic acid (R08624, EC 4.2.1.170). Catalysed by 3-isopropylmalate/(R)-2-methylmalate dehydratase large subunit: ADH66_16395.
  Links 2-Oxo-6-methylthiohexanoic acid and Dihomomethionine. 2-Oxo-6-methylthiohexanoic acid + L-Amino acid <=> Dihomomethionine + 2-Oxo acid (R08626, EC 2.6.1.-). Catalysed by branched-chain amino acid aminotransferase: ADH66_02575.
  2-(4'-Methylthio)butylmalic acid <=> 3-(4'-Methylthio)butylmalic acid (R08628, EC 4.2.1.170). Catalysed by 3-isopropylmalate/(R)-2-methylmalate dehydratase large subunit: ADH66_16395.
  2-(5'-Methylthio)pentylmalic acid <=> 3-(5'-Methylthio)pentylmalic acid (R08634, EC 4.2.1.170). Catalysed by 3-isopropylmalate/(R)-2-methylmalate dehydratase large subunit: ADH66_16395.
  2-(6'-Methylthio)hexylmalic acid <=> 3-(6'-Methylthio)hexylmalic acid (R08641, EC 4.2.1.170). Catalysed by 3-isopropylmalate/(R)-2-methylmalate dehydratase large subunit: ADH66_16395.
  2-(7'-Methylthio)heptylmalic acid <=> 3-(7'-Methylthio)heptylmalic acid (R08645, EC 4.2.1.170). Catalysed by 3-isopropylmalate/(R)-2-methylmalate dehydratase large subunit: ADH66_16395.

Modules complete in this genome
  Valine/isoleucine biosynthesis, pyruvate => valine / 2-oxobutanoate => isoleucine (M00019)
  Ornithine biosynthesis, glutamate => ornithine (M00028)
  Citrate cycle, first carbon oxidation, oxaloacetate => 2-oxoglutarate (M00010)
  Leucine biosynthesis, 2-oxoisovalerate => 2-oxoisocaproate (M00432)
  Pyruvate oxidation, pyruvate => acetyl-CoA (M00307)

Related pathways
  Citrate cycle (TCA cycle); Arginine biosynthesis; Alanine, aspartate and glutamate metabolism; Glycine, serine and threonine metabolism; Cysteine and methionine metabolism; Valine, leucine and isoleucine biosynthesis; Lysine biosynthesis; Pyruvate metabolism; Propanoate metabolism; Methane metabolism
